Pyrimidine metabolism - Leptospira interrogans serovar Lai 56601
KEGG pathway lil00240
Organism: Leptospira interrogans serovar Lai 56601 (Prokaryotes > Bacteria > Spirochaetota > Leptospira)
The steps and any description are KEGG's general ones. This genome's genes are matched to them by orthology.
Class: Metabolism > Nucleotide metabolism

Pyrimidine ribonucleotide biosynthesis, UMP => UDP/UTP,CDP/CTP (module M00052, complete in this genome):
1) UMP <=> UDP. ATP + UMP <=> ADP + UDP (R00158, EC 2.7.4.22). Catalysed by uridylate kinase: pyrH (LA_3296).
2) UDP <=> UTP. ATP + UDP <=> ADP + UTP (R00156, EC 2.7.4.6). Catalysed by nucleoside-diphosphate kinase: ndk (LA_4168).
3) UTP => CTP. ATP + UTP + Ammonia <=> ADP + Orthophosphate + CTP (R00571, EC 6.3.4.2). Catalysed by CTP synthase: pyrG (LA_2409). Alternatively: ATP + UTP + L-Glutamine + H2O <=> ADP + Orthophosphate + CTP + L-Glutamate (R00573, EC 6.3.4.2). Catalysed by CTP synthase: pyrG.
4) CTP <=> CDP. ATP + CDP <=> ADP + CTP (R00570, EC 2.7.4.6). Catalysed by nucleoside-diphosphate kinase: ndk.

De novo pyrimidine biosynthesis, glutamine (+ PRPP) => UMP (module M00051, partly present):
1) L-Glutamine => Carbamoyl phosphate. 2 ATP + L-Glutamine + HCO3- + H2O <=> 2 ADP + Orthophosphate + L-Glutamate + Carbamoyl phosphate (R00575, EC 6.3.5.5). Catalysed by carbamoyl-phosphate synthase large subunit: LA_0727; carbamoyl-phosphate synthase small subunit: carA (LA_1239).
2) Carbamoyl phosphate => N-Carbamoyl-L-aspartate. Carbamoyl phosphate + L-Aspartate <=> Orthophosphate + N-Carbamoyl-L-aspartate (R01397, EC 2.1.3.2). Catalysed by aspartate carbamoyltransferase catalytic subunit: pyrB (LA_0778).
3) N-Carbamoyl-L-aspartate <=> (S)-Dihydroorotate. (S)-Dihydroorotate + H2O <=> N-Carbamoyl-L-aspartate (R01993, EC 3.5.2.3). Catalysed by dihydroorotase: pyrC (LA_3636).
4) (S)-Dihydroorotate <=> Orotate. (S)-Dihydroorotate + Quinone <=> Orotate + Hydroquinone (R01868, EC 1.3.5.2). Catalysed by dihydroorotate dehydrogenase: pyrD (LA_4290).
5) Orotate + 5-Phospho-alpha-D-ribose 1-diphosphate <=> Orotidine 5'-phosphate. Orotidine 5'-phosphate + Diphosphate <=> Orotate + 5-Phospho-alpha-D-ribose 1-diphosphate (R01870, EC 2.4.2.10). Catalysed by orotate phosphoribosyltransferase: pyrE (LA_2988).
6) Orotidine 5'-phosphate => UMP. Orotidine 5'-phosphate <=> UMP + CO2 (R00965, EC 4.1.1.23). Catalysed by orotidine-5'-phosphate decarboxylase: LB_310.

Pyrimidine deoxyribonucleotide biosynthesis, UDP => dTTP (module M00938, partly present):
1) UDP => dUDP. dUDP + Thioredoxin disulfide + H2O <=> Thioredoxin + UDP (R02018, EC 1.17.4.1). Catalysed by ribonucleoside-diphosphate reductase alpha chain: nrdA (LA_2360).
2) dUDP <=> dUTP. ATP + dUDP <=> ADP + dUTP (R02331, EC 2.7.4.6). Catalysed by nucleoside-diphosphate kinase: ndk.
3) dUTP => dUMP. dUTP + H2O <=> dUMP + Diphosphate (R02100, EC 3.6.1.23). Catalysed by dUTP diphosphatase: dut (LA_1119).
4) dUMP => dTMP. Reaction R02101 or R06613. No gene is listed for this step.
5) dTMP => dTDP. ATP + dTMP <=> ADP + dTDP (R02094, EC 2.7.4.9). Catalysed by dTMP kinase: tmk (LA_0806).
6) dTDP <=> dTTP. ATP + dTDP <=> ADP + dTTP (R02093, EC 2.7.4.6). Catalysed by nucleoside-diphosphate kinase: ndk.

Deoxyribonucleotide biosynthesis, ADP/GDP/CDP/UDP => dATP/dGTP/dCTP/dUTP (module M00053, partly present):
1) ADP => dADP. dADP + Thioredoxin disulfide + H2O <=> Thioredoxin + ADP (R02017, EC 1.17.4.1). Catalysed by ribonucleoside-diphosphate reductase alpha chain: nrdA.
2) dADP => dATP. ATP + dADP <=> ADP + dATP (R01137, EC 2.7.4.6). Catalysed by nucleoside-diphosphate kinase: ndk.
3) New starting compound: GDP => dGDP. dGDP + Thioredoxin disulfide + H2O <=> GDP + Thioredoxin (R02019, EC 1.17.4.1). Catalysed by ribonucleoside-diphosphate reductase alpha chain: nrdA.
4) dGDP => dGTP. ATP + dGDP <=> ADP + dGTP (R01857, EC 2.7.4.6). Catalysed by nucleoside-diphosphate kinase: ndk.
5) New starting compound: CDP => dCDP. dCDP + Thioredoxin disulfide + H2O <=> Thioredoxin + CDP (R02024, EC 1.17.4.1). Catalysed by ribonucleoside-diphosphate reductase alpha chain: nrdA.
6) dCDP <=> dCTP. ATP + dCDP <=> ADP + dCTP (R02326, EC 2.7.4.6). Catalysed by nucleoside-diphosphate kinase: ndk.
7) New starting compound: UDP => dUDP. Reaction R02018 (nrdA), as in step 1 of module M00938.
8) dUDP <=> dUTP. Reaction R02331 (ndk), as in step 2 of module M00938.

Further reactions:
UMP => Uridine. UMP + H2O <=> Uridine + Orthophosphate (R00963, EC 3.1.3.5). Catalysed by 5'/3'-nucleotidase: surE (LA_3874).
Uridine <=> Uracil. Uridine + Orthophosphate <=> Uracil + alpha-D-Ribose 1-phosphate (R01876, EC 2.4.2.2). Catalysed by purine/pyrimidine-nucleoside phosphorylase: LA_0973.
dUMP => dUDP. ATP + dUMP <=> ADP + dUDP (R02098, EC 2.7.4.9). Catalysed by dTMP kinase: tmk.
dUMP => Deoxyuridine. dUMP + H2O <=> Deoxyuridine + Orthophosphate (R02102, EC 3.1.3.5). Catalysed by 5'/3'-nucleotidase: surE.
dTMP => Thymidine. dTMP + H2O <=> Thymidine + Orthophosphate (R01569, EC 3.1.3.5). Catalysed by 5'/3'-nucleotidase: surE.
Thymidine <=> Thymine + 2-Deoxy-D-ribose 1-phosphate. Thymidine + Orthophosphate <=> Thymine + 2-Deoxy-D-ribose 1-phosphate (R01570, EC 2.4.2.2). Catalysed by purine/pyrimidine-nucleoside phosphorylase: LA_0973.
dTTP => dTMP. dTTP + H2O <=> dTMP + Diphosphate (R11323, EC 3.6.1.9, 3.6.1.-). Catalysed by nucleoside triphosphate diphosphatase: mazG (LA_4063); nucleoside triphosphate pyrophosphatase: maf (LA_0017).
UTP => UMP. UTP + H2O <=> UMP + Diphosphate (R00662, EC 3.6.1.9, 3.6.1.-). Catalysed by nucleoside triphosphate diphosphatase: mazG; nucleoside triphosphate pyrophosphatase: maf.
CTP => CMP. CTP + H2O <=> CMP + Diphosphate (R00515, EC 3.6.1.9, 3.6.1.-). Catalysed by nucleoside triphosphate diphosphatase: mazG; nucleoside triphosphate pyrophosphatase: maf.
Cytosine => Uracil. Cytosine + H2O <=> Uracil + Ammonia (R00974, EC 3.5.4.1). Catalysed by cytosine/creatinine deaminase: cumB (LA_4330).
Cytosine <=> Cytidine. Cytidine + Orthophosphate <=> Cytosine + alpha-D-Ribose 1-phosphate (R02296, EC 2.4.2.2). Catalysed by purine/pyrimidine-nucleoside phosphorylase: LA_0973.
CMP => Cytidine. CMP + H2O <=> Cytidine + Orthophosphate (R00511, EC 3.1.3.5). Catalysed by 5'/3'-nucleotidase: surE.
CMP <=> CDP. ATP + CMP <=> ADP + CDP (R00512, EC 2.7.4.25). Catalysed by CMP/dCMP kinase: cmk (LA_1259).
dCMP => Deoxycytidine. dCMP + H2O <=> Deoxycytidine + Orthophosphate (R01664, EC 3.1.3.5). Catalysed by 5'/3'-nucleotidase: surE.
dCMP <=> dCDP. ATP + dCMP <=> ADP + dCDP (R01665, EC 2.7.4.25). Catalysed by CMP/dCMP kinase: cmk.
2'-Deoxy-5-hydroxymethylcytidine-5'-diphosphate => 2'-Deoxy-5-hydroxymethylcytidine-5'-triphosphate. 2'-Deoxy-5-hydroxymethylcytidine-5'-diphosphate + ATP <=> 2'-Deoxy-5-hydroxymethylcytidine-5'-triphosphate + ADP (R00139, EC 2.7.4.6). Catalysed by nucleoside-diphosphate kinase: ndk.
dCTP => dUTP. dCTP + H2O <=> dUTP + Ammonia (R02325, EC 3.5.4.13). Catalysed by dCTP deaminase: dcd (LA_0072).
5-Methylcytosine => Thymine. 5-Methylcytosine + H2O <=> Thymine + Ammonia (R01411, EC 3.5.4.1). Catalysed by cytosine/creatinine deaminase: cumB.
3'-UMP => Uridine. 3'-UMP + H2O <=> Uridine + Orthophosphate (R01877, EC 3.1.3.6). Catalysed by 5'/3'-nucleotidase: surE.
3'-CMP => Cytidine. 3'-CMP + H2O <=> Cytidine + Orthophosphate (R02370, EC 3.1.3.6). Catalysed by 5'/3'-nucleotidase: surE.

Modules complete in this genome:
Pyrimidine ribonucleotide biosynthesis, UMP => UDP/UTP,CDP/CTP (M00052)
